Glycolysis / Gluconeogenesis in an organism or community that the file does not name
Subsystem of P2_A3 (Mvgnu/glyclact), a genome-scale metabolic model of an organism or community that the file does not name. It holds 23 reactions and 41 genes.
The model file names no subsystems; reactions are grouped by the subsystem or pathway that their identifiers have in BiGG, VMH, KEGG or MetaCyc, so a group may be only a fragment of its pathway.

- Ethanol + Nicotinamide adenine dinucleotide phosphate <=> Acetaldehyde + H+ + Nicotinamide adenine dinucleotide phosphate - reduced in the cytosol. Alcohol dehydrogenase (ethanol, NADP) (EC 1.1.1.1, 1.1.1.184, 1.1.1.2, 1.1.1.21, 1.1.1.71), encoded by JCDJINHA_03736.
- D-Glycerate 2-phosphate <=> H2O + Phosphoenolpyruvate in the cytosol. Enolase (EC 4.2.1.11), encoded by JCDJINHA_01710.
- ADP + H+ + Phosphoenolpyruvate => ATP + Pyruvate in the cytosol. Pyruvate kinase (EC 2.7.1.40), encoded by JCDJINHA_00168 or JCDJINHA_02244 or JCDJINHA_04188.
- Coenzyme A + Nicotinamide adenine dinucleotide + Pyruvate => Acetyl-CoA + CO2 + Nicotinamide adenine dinucleotide - reduced in the cytosol. Pyruvate dehydrogenase (EC 1.2.1.51, 1.2.4.1, 1.8.1.4, 2.3.1.12), encoded by (JCDJINHA_03263 and JCDJINHA_03265) or (JCDJINHA_03263 and JCDJINHA_03264 and JCDJINHA_03265).
- ATP + H2O + Pyruvate => AMP + 2 H+ + Phosphoenolpyruvate + Phosphate in the cytosol. Phosphoenolpyruvate synthase (EC 2.7.9.2), encoded by JCDJINHA_02214.
- D-Glucose 1-phosphate + H2O => D-Glucose + Phosphate in the cytosol. Glucose-1-phosphatase (EC 3.1.3.10), encoded by JCDJINHA_00717 or JCDJINHA_02995 or JCDJINHA_04489.
- ATP + D-Glucose => ADP + D-Glucose 6-phosphate + H+ in the cytosol. Hexokinase (D-glucose:ATP) (EC 2.7.1.1, 2.7.1.2), encoded by JCDJINHA_00774 or JCDJINHA_00933 or JCDJINHA_02359.
- D-Glucose 6-phosphate + H2O => D-Glucose + Phosphate in the cytosol. Glucose-6-phosphate phosphatase (EC 3.1.3.58, 3.1.3.9), encoded by JCDJINHA_00717 or JCDJINHA_01111 or JCDJINHA_04634.
- D-Glucose 6-phosphate <=> D-Fructose 6-phosphate in the cytosol. Glucose-6-phosphate isomerase (EC 5.3.1.9), encoded by JCDJINHA_03348 or JCDJINHA_04402.
- D-Fructose 6-phosphate <=> Dihydroxyacetone + Glyceraldehyde 3-phosphate in the cytosol. Fructose 6-phosphate aldolase (EC 4.1.2), encoded by JCDJINHA_01114 or JCDJINHA_04428.
- D-Fructose 1,6-bisphosphate <=> Dihydroxyacetone phosphate + Glyceraldehyde 3-phosphate in the cytosol. Fructose-bisphosphate aldolase (EC 4.1.2.13), encoded by JCDJINHA_00568 or JCDJINHA_01577 or JCDJINHA_04342.
- Dihydroxyacetone phosphate <=> Glyceraldehyde 3-phosphate in the cytosol. Triose-phosphate isomerase (EC 5.3.1.1), encoded by JCDJINHA_04451.
- Glyceraldehyde 3-phosphate + Nicotinamide adenine dinucleotide + Phosphate <=> 3-Phospho-D-glyceroyl phosphate + H+ + Nicotinamide adenine dinucleotide - reduced in the cytosol. Glyceraldehyde-3-phosphate dehydrogenase (EC 1.2.1.12, 1.2.1.59), encoded by JCDJINHA_00090 or JCDJINHA_02013 or JCDJINHA_02135.
- 3-Phospho-D-glyceroyl phosphate + H+ + Nicotinamide adenine dinucleotide phosphate - reduced => Glyceraldehyde 3-phosphate + Nicotinamide adenine dinucleotide phosphate + Phosphate in the cytosol. Glyceraldehyde-3-phosphate dehydrogenase (NAD(P)+) (phosphorylating) (EC 1.2.1.13, 1.2.1.59), encoded by JCDJINHA_00090 or JCDJINHA_02013.
- 3-Phospho-D-glycerate + ATP <=> 3-Phospho-D-glyceroyl phosphate + ADP in the cytosol. Phosphoglycerate kinase (EC 2.7.2.3), encoded by JCDJINHA_01576.
- ATP + D-Fructose 6-phosphate => ADP + D-Fructose 1,6-bisphosphate + H+ in the cytosol. Phosphofructokinase (EC 2.7.1.11), encoded by JCDJINHA_02182 or JCDJINHA_04455.
- D-Fructose 1,6-bisphosphate + H2O => D-Fructose 6-phosphate + Phosphate in the cytosol. Fructose-bisphosphatase (EC 3.1.3.11), encoded by JCDJINHA_02799 or JCDJINHA_02995 or JCDJINHA_04447.
- Alpha-D-glucose 6 phosphate <=> D-Fructose 6-phosphate in the cytosol. Glucose-6-phosphateisomerase,glycosome, no gene assigned.
- D-Glucose 1-phosphate + H2O => D-Glucose + Phosphate in the periplasm. Glucose-1-phosphatase (EC 3.1.3.10), encoded by JCDJINHA_01341 or JCDJINHA_02483.
- ATP + D-Glucose 1-phosphate + H+ => ADPglucose + Diphosphate in the cytosol. Glucose-1-phosphate adenylyltransferase (EC 2.7.7.27), encoded by JCDJINHA_03528.
- D-Glycerate 2-phosphate <=> 3-Phospho-D-glycerate in the cytosol. Phosphoglycerate mutase (EC 5.4.2.1, 5.4.2.11, 5.4.2.12), encoded by JCDJINHA_00994 or JCDJINHA_03106 or JCDJINHA_03379.
- Glycogen C6H10O5 => Branching glycogen in the cytosol. 1,4-alpha-glucan branching enzyme (glycogen -> bglycogen) (EC 2.4.1.18), encoded by JCDJINHA_03526.
- Branching glycogen => Glycogen C6H10O5 in the cytosol. Glycogen debranching enzyme (bglycogen -> glycogen) (EC 2.4.1.18), encoded by JCDJINHA_03527.

Genes: JCDJINHA_03736, JCDJINHA_01710, JCDJINHA_01114, JCDJINHA_04428, JCDJINHA_00568, JCDJINHA_01577, JCDJINHA_04342, JCDJINHA_02799, JCDJINHA_02995, JCDJINHA_04447, JCDJINHA_00717, JCDJINHA_04489, JCDJINHA_01341, JCDJINHA_02483, JCDJINHA_01111, JCDJINHA_04634, JCDJINHA_00090, JCDJINHA_02013, JCDJINHA_02135, JCDJINHA_03526, JCDJINHA_03527, JCDJINHA_03528, JCDJINHA_00774, JCDJINHA_00933, JCDJINHA_02359, JCDJINHA_03263, JCDJINHA_03265, JCDJINHA_03264, JCDJINHA_02182, JCDJINHA_04455, JCDJINHA_03348, JCDJINHA_04402, JCDJINHA_01576, JCDJINHA_00994, JCDJINHA_03106, JCDJINHA_03379, JCDJINHA_02214, JCDJINHA_00168, JCDJINHA_02244, JCDJINHA_04188, JCDJINHA_04451